One subsystem of Lactobacillus gigeriorum DSM 23908 = CRBIP 24.85 (Tjmoutinho/Lactobacillus), a genome-scale metabolic model of Lactobacillus gigeriorum DSM 23908 = CRBIP 24.85: 6 reactions and 1 gene.
The model file names no subsystems; reactions are grouped by the subsystem or pathway that their identifiers have in BiGG, VMH, KEGG or MetaCyc, so a group may be only a fragment of its pathway.

- Acetyl-CoA + Hexanoyl-CoA <-> CoA + 3-Oxooctanoyl-CoA in the cytosol. Hexanoyl-CoA:acetyl-CoA C-acyltransferase (EC 2.3.1.16), encoded by 1423751_._3_._peg_._195.
- Acetyl-CoA + Octanoyl-CoA <-> CoA + 3-Oxodecanoyl-CoA in the cytosol. Octanoyl-CoA:acetyl-CoA C-acyltransferase (EC 2.3.1.16), encoded by 1423751_._3_._peg_._195.
- Acetyl-CoA + Myristoyl-CoA <-> CoA + 3-Oxopalmitoyl-CoA in the cytosol. myristoyl-CoA:acetylCoA C-myristoyltransferase (EC 2.3.1.155, 2.3.1.16), encoded by 1423751_._3_._peg_._195.
- Acetyl-CoA + Decanoyl-CoA <-> CoA + 3-Oxododecanoyl-CoA in the cytosol. Decanoyl-CoA:acetyl-CoA C-acyltransferase (EC 2.3.1.16), encoded by 1423751_._3_._peg_._195.
- Acetyl-CoA + Butyryl-CoA <-> CoA + 3-Oxohexanoyl-CoA in the cytosol. butanoyl-CoA:acetyl-CoA C-butanoyltransferase (EC 2.3.1.16, 2.3.1.9), encoded by 1423751_._3_._peg_._195 or 1423751_._3_._peg_._195.
- Acetyl-CoA + Lauroyl-CoA <-> CoA + 3-Oxotetradecanoyl-CoA in the cytosol. Lauroyl-CoA:acetyl-CoA C-acyltransferase (EC 2.3.1.16), encoded by 1423751_._3_._peg_._195.

Subsystem: Fatty acid elongation